Porphyrin metabolism in Saccharomyces cerevisiae S288C
Subsystem of S. cerevisiae genome-scale model (biosustain/cameo), a genome-scale metabolic model of Saccharomyces cerevisiae S288C. It holds 9 reactions and 9 genes.

- glycine_C2H5NO2 + succinyl-CoA_C25H40N7O19P3S => 5-aminolevulinate_C5H9NO3 + CO2_CO2 + coenzyme A_C21H36N7O16P3S in the mitochondrion. 5-aminolevulinate synthase, mitochondrial (EC 2.3.1.37), encoded by HEM1.
- oxygen [cytoplasm] + protoporphyrinogen_C34H40N4O4 [mitochondrion] => protoporphyrin_C34H34N4O4 [mitochondrion]. Protoporphyrinogen oxidase (EC 1.3.3.4), encoded by HEM14.
- protoporphyrin_C34H34N4O4 => heme in the mitochondrion. Ferrochelatase, mitochondrial (EC 4.99.1.1), encoded by HEM15.
- 2 5-aminolevulinate_C5H9NO3 => porphobilinogen_C10H14N2O4 in the cytoplasm. Porphobilinogen synthase (EC 4.2.1.24), encoded by HEM2.
- 4 porphobilinogen_C10H14N2O4 => 4 NH3_H3N + hydroxymethylbilane_C40H46N4O17 in the cytoplasm. Porphobilinogen deaminase (EC 2.5.1.61), encoded by HEM3.
- hydroxymethylbilane_C40H46N4O17 => uroporphyrinogen III_C40H44N4O16 in the cytoplasm. Uroporphyrinogen-III synthase (EC 4.2.1.75), encoded by HEM4.
- uroporphyrinogen III_C40H44N4O16 => 4 CO2_CO2 + coproporphyrinogen_C36H44N4O8 in the cytoplasm. Uroporphyrinogen decarboxylase (EC 4.1.1.37), encoded by HEM12.
- coproporphyrinogen_C36H44N4O8 + oxygen => 2 CO2_CO2 + protoporphyrinogen_C34H40N4O4 in the cytoplasm. Coproporphyrinogen III oxidase (EC 1.3.3.3), encoded by HEM13.
- S-adenosyl-L-methionine_C15H22N6O5S + uroporphyrinogen III_C40H44N4O16 => S-adenosyl-L-homocysteine_C14H20N6O5S + sirohydrochlorin_C42H46N4O16 in the cytoplasm. Uroporphyrinogen-III C-methyltransferase (EC 2.1.1.107), encoded by MET1.